One subsystem of pair6_20-280REF (csiro/PLUM), a genome-scale metabolic model of Pseudomonas aeruginosa PAO1: 4 reactions.
The model file names no subsystems; reactions are grouped by the subsystem or pathway that their identifiers have in BiGG, VMH, KEGG or MetaCyc, so a group may be only a fragment of its pathway.

1. Sphingomyelin synthase (homo sapiens)
   Ceramide (homo sapiens) + Phosphatidylcholine (homo sapiens) -> Diacylglycerol (homo sapiens) + Sphingomyelin (homo sapiens)  (cytosol)

2. Dihydroceramide desaturase
   Dihydroceramide + FAD -> N-acylsphingosine + FADH2  (cytosol)

3. S-Adenosyl-L-methionine:methylethanolamine phosphate N-methyltransferase Glycerophospholipid metabolism EC:2.1.1.103
   N-methylethanolaminium phosphate(1-) + S-Adenosyl-L-methionine -> Phosphodimethylethanolamine + S-Adenosyl-L-homocysteine + 2 H+  (cytosol)

4. Sphinganine-1-phosphate palmitaldehyde-lyase Sphingolipid metabolism EC:4.1.2.27
   Sphingosine 1-phosphate -> Hexadecenal + Ethanolamine phosphate C2H7NO4P  (cytosol)

Subsystem: Sphingolipid metabolism